One subsystem of Zm_model_may_16_anaerobic_GF_2026_isobutanol (nnguyen3/Zmobilis-OptKnock), a genome-scale metabolic model of Zymomonas mobilis subsp. mobilis ZM4 = ATCC 31821: 10 reactions and 10 genes.

1. Glucose 6-phosphate dehydrogenase, EC 1.1.1.363, 1.1.1.49
   NADP+ + D-Glucose 6-phosphate <-> H+ + 6-phospho-D-glucono-1,5-lactone + NADPH  (cytosol)
   Genes: ZMO1_ZMO0367

2. 6-phosphogluconolactonase, EC 3.1.1.31
   H2O + 6-phospho-D-glucono-1,5-lactone -> H+ + 6-Phospho-D-gluconate  (cytosol)
   Genes: ZMO1_ZMO1478

3. 6-phosphogluconate dehydratase, EC 4.2.1.12
   6-Phospho-D-gluconate -> H2O + 2-Dehydro-3-deoxy-D-gluconate 6-phosphate  (cytosol)
   Genes: ZMO1_ZMO0368 or ZMO1_ZMO1792

4. 2-dehydro-3-deoxy-phosphogluconate aldolase, EC 4.1.2.14, 4.1.2.55
   2-Dehydro-3-deoxy-D-gluconate 6-phosphate -> Glyceraldehyde 3-phosphate + Pyruvate  (cytosol)
   Genes: ZMO1_ZMO0997

5. Transketolase, EC 2.2.1.1
   Alpha-D-Ribose 5-phosphate + D-Xylulose 5-phosphate <-> Glyceraldehyde 3-phosphate + Sedoheptulose 7-phosphate  (cytosol)
   Genes: ZMO1_ZMO0176 or ZMO1_ZMO0176

6. Transketolase, EC 2.2.1.1
   D-Xylulose 5-phosphate + D-Erythrose 4-phosphate <-> Glyceraldehyde 3-phosphate + D-Fructose 6-phosphate  (cytosol)
   Genes: ZMO1_ZMO0176 or ZMO1_ZMO0176

7. Phosphofructokinase (s7p), EC 2.7.1, 2.7.1.11
   ATP + Sedoheptulose 7-phosphate -> H+ + Sedoheptulose 1,7-bisphosphate + ADP  (cytosol)
   Genes: ZMO1_ZMO1228 or ZMO1_ZMO1264

8. Sedoheptulose 1,7-bisphosphate D-glyceraldehyde-3-phosphate-lyase, EC 4.1.2, 4.1.2.13
   Sedoheptulose 1,7-bisphosphate <-> Dihydroxyacetone phosphate + D-Erythrose 4-phosphate  (cytosol)

9. Ribose-5-phosphate isomerase, EC 5.3.1.6
   Alpha-D-Ribose 5-phosphate <-> D-Ribulose 5-phosphate  (cytosol)
   Genes: ZMO1_ZMO1200

10. Ribulose 5-phosphate 3-epimerase, EC 5.1.3.1
   D-Ribulose 5-phosphate <-> D-Xylulose 5-phosphate  (cytosol)
   Genes: ZMO1_ZMO0018

Genes: ZMO1_ZMO1228, ZMO1_ZMO1264, ZMO1_ZMO0997, ZMO1_ZMO1478, ZMO1_ZMO0018, ZMO1_ZMO0176, ZMO1_ZMO0368, ZMO1_ZMO1792, ZMO1_ZMO0367, ZMO1_ZMO1200

Subsystem: Pentose Phosphate Pathway